AGORA2 Salmonella enterica subsp enterica serovar Bareilly str 06 0784: Xenobiotics metabolism
Organism: Salmonella enterica subsp enterica serovar Bareilly str 06 0784
48 reactions and 38 genes.

1. alcophosphamide:NAD+ oxidoreductase (APOR)
   Aldophosphamide + H+ + NADH ⇌ Alcophosphamide + NAD+  (cytosol)
   Genes: B386_RS0103295 or WP_000152551.1 or WP_000864924.1 or B386_RS0100940

2. 2-carboxybenzaldehyde dehydrogenase (CBZALDDH)
   H2O + NAD+ + o-Formylbenzoic acid ⇌ 2 H+ + NADH + Phthalate  (cytosol)
   Genes: WP_000799937.1 or B386_RS0107895

3. 2-Hydroxy-6-oxo-6-(2-carboxyphenyl)-hexa-2,4-dienoate hydrolase (HOHDNTH)
   2-Hydroxy-6-oxo-6-(2-carboxyphenyl)-hexa-2,4-dienoate + H2O ⇌ H+ + 2-Oxopent-4-enoate + Phthalate  (cytosol)
   Genes: B386_RS0110660

4. 2-Hydroxy-6-oxo-(2-aminophenyl)-hexa-2,4-dienoate benzoylhydrolase (HOAPHDBH)
   2-Hydroxy-6-oxo-(2-aminophenyl)-hexa-2,4-dienoate + H2O ⇌ anthranilate + H+ + 2-Oxopent-4-enoate  (cytosol)
   Genes: B386_RS0110660

5. 2-Hydroxy-6-oxo-octa-2,4-dienoate acylhydrolase (HOODAH)
   2-Hydroxy-6-oxo-octa-2,4-dienoate + H2O ⇌ H+ + 2-Oxopent-4-enoate + Propionate  (cytosol)
   Genes: B386_RS0110660

6. 2-chloro-2,5-dihydro-5-oxofuran-2-acetate lyase (CDHOFAL)
   H+ + 2,3,5-Trichloro-cis,cis-muconate ⇌ Hydrochloric Acid + 2,5-Dichloro-carboxymethylenebut-2-en-4-olide  (cytosol)
   Genes: WP_001129708.1

7. 3-Chloro-cis,cis-muconate cycloisomerisation (CLMCI)
   3-Chloro-cis,cis-muconate + H+ ⇌ Hydrochloric Acid + 4-Carboxymethylenebut-2-en-4-olide  (cytosol)
   Genes: WP_001129708.1

8. 2,5-Dichloro-cis,cis-muconate synthase (DCMS)
   Hydrochloric Acid + trans-2-Chlorodienelactone ⇌ 2,5-Dichloro-cis,cis-muconate + H+  (cytosol)
   Genes: WP_001129708.1

9. Dichloromethane chloride-lyase (chloride-hydrolysing) (DCMTHCL)
   Dichloromethane + H2O ⇌ 2 Hydrochloric Acid + formaldehyde  (cytosol)
   Genes: WP_000281718.1 or B386_RS0117395 or B386_RS0106940

10. formaldehyde:NAD+ oxidoreductase (mycothiol-formylating) (FALDOR)
   formaldehyde + Mycothiol + NAD+ ⇌ H+ + NADH + S-Formylmycothiol  (cytosol)
   Genes: WP_000799937.1 or B386_RS0107895

11. Cyclohexylamine:oxygen oxidoreductase (deaminating) (CHAOR)
   Cyclohexylamine + H2O + O2 → Cyclohexanone + Hydrogen peroxide + Ammonium  (cytosol)
   Genes: B386_RS0119195 or WP_000989180.1

12. cyclohexane-1,2-dione acylhydrolase (decyclizing) (CHDAH)
   6-Oxohexanoate + H+ ⇌ Cyclohexan-1,2-dione + H2O  (cytosol)
   Genes: B386_RS0112625

13. Cyanohydrin benzaldehyde-lyase (CHNZALDL)
   Cyanohydrin ⇌ hydrogen cyanide + Ketone  (cytosol)
   Genes: WP_001186140.1

14. cis-2-Chloro-4-carboxymethylenebut-2-en-1,4-olide cis-trans-isomerase (CLCMBCT)
   cis-2-Chlorodienelactone ⇌ trans-2-Chlorodienelactone  (cytosol)
   Genes: B386_RS0112620

15. cis-3-Chloro-2-propene-1-ol:NAD+ oxidoreductase (CLPOR)
   cis-3-Chloro-2-propene-1-ol + NAD+ ⇌ cis-3-Chloroallyl aldehyde + H+ + NADH  (cytosol)
   Genes: B386_RS0103295 or WP_000152551.1 or B386_RS0100940 or WP_000864924.1

16. Cephalosporin-C acetylhdrolase (CSPRNAH)
   Cephalosporin C + H2O ⇌ Acetate + Deacetylcephalosporin C + H+  (cytosol)
   Genes: WP_000213960.1

17. 2,2-Dialkylglycine carboxylyase(amino-transferring) (DAGCL)
   2,2-Dialkylglycine + 2 H+ + Pyruvate ⇌ L-alanine + CO2 + Dialkyl ketone  (cytosol)
   Genes: WP_000780205.1

18. Malonyl-CoA:3,4-dichloroaniline N-malonyltransferase (DCAMT)
   3,4-Dichloroaniline + Malonyl-CoA ⇌ N-(3,4-Dichlorophenyl)-malonamate + CoA  (cytosol)
   Genes: WP_000200321.1 or B386_RS0103375

19. 5,6-dihydro-5-fluorouracil amidohydrolase (DHFUAH)
   5,6-Dihydro-5-fluorouracil + H2O ⇌ alpha-Fluoro-beta-ureidopropionic acid + H+  (cytosol)
   Genes: B386_RS0113375

20. 5-deoxy-5-fluorocytidine aminohydrolase (DOFCAH)
   5-Deoxy-5-fluorocytidine + H2O + H+ ⇌ 5-Deoxy-5-fluorouridine + Ammonium  (cytosol)
   Genes: B386_RS0121290

21. N-Formimino-L-aspartate iminohydrolase (FASPIH)
   H2O + N-Formimino-L-aspartate ⇌ N-Formyl-L-aspartate + Ammonium  (cytosol)
   Genes: B386_RS0121215

22. ATP:5-fluorodeoxyuridine 5-phosphotransferase (FDOUPT)
   5-Fluorodeoxyuridine + ATP ⇌ 5-Fluorodeoxyuridine monophosphate + ADP  (cytosol)
   Genes: WP_001173663.1

23. 5-fluoromuconolactone lyase (decyclizing) (FMLL)
   2-Fluoro-cis,cis-muconate + H+ ⇌ 5-Fluoromuconolactone  (cytosol)
   Genes: WP_001129708.1

24. ATP:5-fluorouridine 5-phosphotransferase (FUDNPT)
   5-Fluorouridine + ATP ⇌ 5-Fluorouridine monophosphate + ADP  (cytosol)
   Genes: B386_RS0118860 or WP_023238798.1

25. 5-fluorouridine monophosphate:diphosphate phospho-alpha-D-ribosyl-transferase (FUMNPRT)
   5-Fluorouracil + H+ + 5-Phospho-alpha-D-ribose 1-diphosphate ⇌ 5-Fluorouridine monophosphate + Diphosphate  (cytosol)
   Genes: B386_RS0118265 or WP_000334205.1

26. ATP:guanidinoethyyl-methyl-phosphate phosphotransferase (GEMPPT)
   ATP + Guanidinoethyl methyl phosphate ⇌ ADP + H+ + N-Phosphoguanidinoethyl methyl phosphate  (cytosol)
   Genes: WP_000529555.1 or B386_RS0113500

27. Trichloroethanol:NAD+ Oxidoreductase (HMR_7038), EC 1.1.1.1
   Chloral Hydrate + H+ + NADH → Trichloroethanol + H2O + NAD+  (cytosol)
   Genes: WP_000864924.1 or B386_RS0100940 or WP_000152551.1 or B386_RS0103295

28. 4-Hydroxymethylsalicylaldehyde: NAD+ Oxidoreductase (HMSALDOR)
   2-Hydroxy-4-hydroxymethyl-benzaldehyde + H2O + NAD+ ⇌ 4-Hydroxymethylsalicylate + 2 H+ + NADH  (cytosol)
   Genes: B386_RS0107895 or WP_000799937.1

29. 1-Hydroxy-2-naphthaldehyde: NAD+ Oxidoreductase (HNALDOR)
   1-Hydroxy-2-naphthaldehyde + H2O + NAD+ ⇌ 1-Hydroxy-2-naphthoate + 2 H+ + NADH  (cytosol)
   Genes: B386_RS0107895 or WP_000799937.1

30. 2-hydroxy-6-oxocyclohexane-1-carbonyl-CoA hydrolase (decyclizing) (HOCHCCOAH)
   6-Oxo-2-hydroxycyclohexane-1-carboxyl-CoA + H2O ⇌ 3-Hydroxypimelyl-CoA + H+  (cytosol)
   Genes: WP_000425488.1 or B386_RS0112710

31. 6-oxocyclohex-1-ene-1-carbonyl-CoA hydrolase (decyclizing) (OCHCCOAH)
   6-Ketoxycyclohex-1-ene-1-carboxyl-CoA + 2 H2O ⇌ 3-Hydroxypimelyl-CoA + H+  (cytosol)
   Genes: B386_RS0110660

32. 4-hydroxy-5-phenyltetrahydro-1,3-oxazin-2-one:NAD+ oxidoreductase (HPTHOOR)
   4-Hydroxy-5-phenyltetrahydro-1,3-oxazin-2-one + NAD+ ⇌ 5-Phenyl-1,3-oxazinane-2,4-dione + H+ + NADH  (cytosol)
   Genes: B386_RS0103295 or B386_RS0100940 or WP_000864924.1 or WP_000152551.1

33. 3-Isopropylbut-3-enoyl-CoA thioesterase (IPBET)
   3-Isopropylbut-3-enoyl-CoA + H2O ⇌ 3-Isopropylbut-3-enoic acid + CoA + 2 H+  (cytosol)
   Genes: WP_000425488.1 or B386_RS0112710

34. 4-Isopropenyl-2-oxy-cyclohexanecarboxyl-CoA Hydrolase (IPOCHCCOAH)
   4-Isopropenyl-2-ketocyclohexane-1-carboxyl-CoA + H2O ⇌ 3-Isopropenylpimelyl-CoA + H+  (cytosol)
   Genes: B386_RS0110660

35. 2-Ketocyclohexane-1-carboxyl-CoA Hydrolase (KCHCCOAH)
   2-Oxocyclohexane-1-carbonyl-CoA + H2O ⇌ 2 H+ + Pimeloyl-CoA  (cytosol)
   Genes: WP_000425488.1 or B386_RS0112710

36. ATP:5-methyldeoxycytidine-5-phosphate phosphotransferase (MDOCPPT)
   ATP + Deoxy-5-methylcytidylate ⇌ 5-Methyldeoxycytidine diphosphate + ADP  (cytosol)
   Genes: WP_000224567.1

37. 3-Methylsalicylaldehyde: NAD+ Oxidoreductase (MSALDOR)
   H2O + 2-Hydroxy-3-methylbenzaldehyde + NAD+ ⇌ 3-Methylsalicylate + 2 H+ + NADH  (cytosol)
   Genes: WP_000799937.1 or B386_RS0107895

38. 1-Naphthaldehyde: NAD+ Oxidoreductase (NPTHALDOR)
   1-Naphthaldehyde + H2O + NAD+ ⇌ alpha-Naphthoic acid + 2 H+ + NADH  (cytosol)
   Genes: B386_RS0107895 or WP_000799937.1

39. 2-Naphthaldehyde: NAD+ Oxidoreductase (NPTHLTOR)
   2-Naphthaldehyde + H2O + NAD+ ⇌ beta-Naphthoic acid + 2 H+ + NADH  (cytosol)
   Genes: B386_RS0107895 or WP_000799937.1

40. 6-Oxo-2-hydroxy-7-(4-chlorophenyl)-3,8,8-trichloroocta-2E,4E,7E-trienoate hydrolase (OHTCOTH)
   6-Oxo-2-hydroxy-7-(4-chlorophenyl)-3,8,8-trichloroocta-2E,4E,7E- trienoate + H2O ⇌ 2-(4-Chlorophenyl)-3,3-dichloropropenoate + H+ + 2-Hydroxy-3-chloropenta-2,4-dienoate  (cytosol)
   Genes: B386_RS0110660

41. Penicillin hydrolase (PCNH)
   H2O + Penicillin ⇌ H+ + Penicilloic acid  (cytosol)
   Genes: B386_RS0113375

42. Penicillin G Hydrolase (PNCLNH)
   H2O + Penicillin G → Benzylpenicilloic acid + H+  (cytosol)
   Genes: B386_RS0113375

43. Paraoxon Hydrolase (POXNH)
   H2O + Paraoxon ⇌ 4-nitrophenolate + Diethylphosphoric acid + H+  (cytosol)
   Genes: WP_001736024.1 or B386_RS0102025

44. Parathion Hydrolase (PTHNH)
   H2O + Parathion ⇌ 4-nitrophenolate + Diethylthiophosphoric acid + H+  (cytosol)
   Genes: WP_001736024.1 or B386_RS0102025

45. 2-phenyl-1,3-propanediol monocarbamate:NAD+ oxidoreductase (PPDMCOR)
   2-Phenyl-1,3-propanediol monocarbamate + NAD+ ⇌ 3-Carbamoyl-2-phenylpropionaldehyde + H+ + NADH  (cytosol)
   Genes: WP_000864924.1 or B386_RS0100940 or WP_000152551.1 or B386_RS0103295

46. trans-3-Chloro-2-propene-1-ol:NAD+ oxidoreductase (TCLPOR)
   NAD+ + trans-3-Chloro-2-propene-1-ol ⇌ H+ + NADH + trans-3-Chloroallyl aldehyde  (cytosol)
   Genes: B386_RS0103295 or WP_000152551.1 or B386_RS0100940 or WP_000864924.1

47. 6-thioinosine 5-monophosphate:NAD+ oxidoreductase (TIMNPOR)
   6-Thioinosine 5-monophosphate + H2O + NAD+ ⇌ 6-Thioxanthine 5-monophosphate + H+ + NADH  (cytosol)
   Genes: WP_000944174.1

48. ATP:viomycin O-phosphotransferase (VMCNPT)
   ATP + Viomycin ⇌ ADP + H+ + O-Phosphoviomycin  (cytosol)
   Genes: B386_RS0109675 or WP_000002900.1